Transport, periplasmatic in Pseudomonas putida B001 (part 1 of 2)
Subsystem of AGORA2 Pseudomonas putida B001, a genome-scale metabolic model of Pseudomonas putida B001, version 2.01. It holds 365 reactions.
Reactions are grouped by the subsystem they have in other AGORA2 strains.

1. 1,5-Diaminopentane diffusion extracellular to periplasm
   1,5-Diaminopentane [extracellular] ⇌ 1,5-Diaminopentane [periplasm]

2. 1,5-Diaminopentane (cadaverine) export, periplasmatic
   1,5-Diaminopentane [cytoplasm] → 1,5-Diaminopentane [periplasm]

3. 2-Hydroxyphenylacetate diffusion extracellular to periplasm
   2-Hydroxyphenylacetate [extracellular] ⇌ 2-Hydroxyphenylacetate [periplasm]

4. 2-Hydroxyphenylacetate transport in via proton symport reversible, periplasmatic
   2-Hydroxyphenylacetate [periplasm] + H+ [periplasm] ⇌ 2-Hydroxyphenylacetate [cytoplasm] + H+ [cytoplasm]

5. (3,4-dihydroxyphenyl)acetate diffusion extracellular to periplasm
   (3,4-dihydroxyphenyl)acetate [extracellular] ⇌ (3,4-dihydroxyphenyl)acetate [periplasm]

6. (3,4-dihydroxyphenyl)acetate transport in via proton symport reversible, periplasmatic
   (3,4-dihydroxyphenyl)acetate [periplasm] + H+ [periplasm] ⇌ (3,4-dihydroxyphenyl)acetate [cytoplasm] + H+ [cytoplasm]

7. 4-Aminobutanoate diffusion extracellular to periplasm
   4-Aminobutanoate [extracellular] ⇌ 4-Aminobutanoate [periplasm]

8. Transport of 4-Aminobutyrate  via Proton Symport, Reversible, periplasmatic
   4-Aminobutanoate [periplasm] + H+ [periplasm] ⇌ 4-Aminobutanoate [cytoplasm] + H+ [cytoplasm]

9. 4-Amino-5-hydroxymethyl-2-methylpyrimidine diffusion extracellular to periplasm
   4-Amino-5-hydroxymethyl-2-methylpyrimidine [extracellular] ⇌ 4-Amino-5-hydroxymethyl-2-methylpyrimidine [periplasm]

10. Hydroxymethylpyrimidine transport via proton symporter, periplasmatic
   4-Amino-5-hydroxymethyl-2-methylpyrimidine [periplasm] + H+ [periplasm] → 4-Amino-5-hydroxymethyl-2-methylpyrimidine [cytoplasm] + H+ [cytoplasm]

11. 4-hydroxyphenylacetate diffusion extracellular to periplasm
   4-hydroxyphenylacetate [extracellular] ⇌ 4-hydroxyphenylacetate [periplasm]

12. hydroxyphenylacetate transport in via proton symporter, periplasmatic
   4-hydroxyphenylacetate [periplasm] + H+ [periplasm] ⇌ 4-hydroxyphenylacetate [cytoplasm] + H+ [cytoplasm]

13. 5-Fluorouracil diffusion extracellular to periplasm
   5-Fluorouracil [extracellular] ⇌ 5-Fluorouracil [periplasm]

14. 5-Fluorouracil transport via Faciliated Diffusion, periplasmatic
   5-Fluorouracil [periplasm] ⇌ 5-Fluorouracil [cytoplasm]

15. 7-Aminoclonazepam diffusion extracellular to periplasm
   7-Aminoclonazepam [extracellular] ⇌ 7-Aminoclonazepam [periplasm]

16. 7-Aminoclonazepam transport, reversible, hypothetical reaction, periplasmatic
   7-Aminoclonazepam [periplasm] ⇌ 7-Aminoclonazepam [cytoplasm]

17. N-acetyl-D-glucosamine diffusion extracellular to periplasm
   N-acetyl-D-glucosamine [extracellular] ⇌ N-acetyl-D-glucosamine [periplasm]

18. N-Acetyl-D-glucosamine transport via PEP:Pyr PTS, periplasmatic
   N-acetyl-D-glucosamine [periplasm] + Phosphoenolpyruvate [cytoplasm] → N-acetyl-D-glucosamine 6-phosphate(2-) [cytoplasm] + Pyruvate [cytoplasm]

19. Transport of Pyruvate Reversible via Proton Symport, periplasmatic
   H+ [periplasm] + Pyruvate [periplasm] ⇌ H+ [cytoplasm] + Pyruvate [cytoplasm]

20. acetate diffusion extracellular to periplasm
   Acetate [extracellular] ⇌ Acetate [periplasm]

21. acetate transporter, periplasmatic
   Acetate [periplasm] ⇌ Acetate [cytoplasm]

22. Adenine diffusion extracellular to periplasm
   Adenine [extracellular] ⇌ Adenine [periplasm]

23. Adenosylcobalamin diffusion extracellular to periplasm
   Adenosylcobalamin [extracellular] ⇌ Adenosylcobalamin [periplasm]

24. Adenosylcobalamin transport via ABC system, periplasmatic
   Adenosylcobalamin [periplasm] + ATP [cytoplasm] + H2O [cytoplasm] → Adenosylcobalamin [cytoplasm] + ADP [cytoplasm] + H+ [cytoplasm] + phosphate [cytoplasm]

25. 2-Oxoglutarate diffusion extracellular to periplasm
   2-Oxoglutarate [extracellular] ⇌ 2-Oxoglutarate [periplasm]

26. 2-oxoglutarate reversible transport via symport, periplasmatic
   2-Oxoglutarate [periplasm] + H+ [periplasm] ⇌ 2-Oxoglutarate [cytoplasm] + H+ [cytoplasm]

27. L-alanyl-L-aspartate diffusion extracellular to periplasm
   L-alanyl-L-aspartate [extracellular] ⇌ L-alanyl-L-aspartate [periplasm]

28. L-alanyl-L-aspartate transport via ABC system, periplasmatic
   L-alanyl-L-aspartate [periplasm] + ATP [cytoplasm] + H2O [cytoplasm] → ADP [cytoplasm] + L-alanyl-L-aspartate [cytoplasm] + H+ [cytoplasm] + phosphate [cytoplasm]

29. L-alanyl-L-glutamine diffusion extracellular to periplasm
   L-alanyl-L-glutamine [extracellular] ⇌ L-alanyl-L-glutamine [periplasm]

30. L-alanyl-L-glutamine transport via ABC system, periplasmatic
   L-alanyl-L-glutamine [periplasm] + ATP [cytoplasm] + H2O [cytoplasm] → ADP [cytoplasm] + L-alanyl-L-glutamine [cytoplasm] + H+ [cytoplasm] + phosphate [cytoplasm]

31. L-alanyl-L-glutamate diffusion extracellular to periplasm
   L-alanyl-L-glutamate [extracellular] ⇌ L-alanyl-L-glutamate [periplasm]

32. L-alanyl-L-glutamate transport via ABC system, periplasmatic
   L-alanyl-L-glutamate [periplasm] + ATP [cytoplasm] + H2O [cytoplasm] → ADP [cytoplasm] + L-alanyl-L-glutamate [cytoplasm] + H+ [cytoplasm] + phosphate [cytoplasm]

33. L-alanylglycine diffusion extracellular to periplasm
   L-alanylglycine [extracellular] ⇌ L-alanylglycine [periplasm]

34. L-alanylglycine transport via ABC system, periplasmatic
   L-alanylglycine [periplasm] + ATP [cytoplasm] + H2O [cytoplasm] → ADP [cytoplasm] + L-alanylglycine [cytoplasm] + H+ [cytoplasm] + phosphate [cytoplasm]

35. L-alanyl-L-histidine diffusion extracellular to periplasm
   L-alanyl-L-histidine [extracellular] ⇌ L-alanyl-L-histidine [periplasm]

36. L-alanyl-L-histidine transport via ABC system, periplasmatic
   L-alanyl-L-histidine [periplasm] + ATP [cytoplasm] + H2O [cytoplasm] → ADP [cytoplasm] + L-alanyl-L-histidine [cytoplasm] + H+ [cytoplasm] + phosphate [cytoplasm]

37. L-alanyl-L-leucine diffusion extracellular to periplasm
   L-alanyl-L-leucine [extracellular] ⇌ L-alanyl-L-leucine [periplasm]

38. L-alanyl-L-leucine transport via ABC system, periplasmatic
   L-alanyl-L-leucine [periplasm] + ATP [cytoplasm] + H2O [cytoplasm] → ADP [cytoplasm] + L-alanyl-L-leucine [cytoplasm] + H+ [cytoplasm] + phosphate [cytoplasm]

39. L-alanyl-L-threonine diffusion extracellular to periplasm
   L-alanyl-L-threonine [extracellular] ⇌ L-alanyl-L-threonine [periplasm]

40. L-alanyl-L-threonine transport via ABC system, periplasmatic
   L-alanyl-L-threonine [periplasm] + ATP [cytoplasm] + H2O [cytoplasm] → ADP [cytoplasm] + L-alanyl-L-threonine [cytoplasm] + H+ [cytoplasm] + phosphate [cytoplasm]

41. D-alanine diffusion extracellular to periplasm
   D-alanine [extracellular] ⇌ D-alanine [periplasm]

42. D-Alanine Transport via Proton Symport, periplasmatic
   D-alanine [periplasm] + H+ [periplasm] ⇌ D-alanine [cytoplasm] + H+ [cytoplasm]

43. L-alanine diffusion extracellular to periplasm
   L-alanine [extracellular] ⇌ L-alanine [periplasm]

44. Transport of Alanine via Pat4, periplasmatic
   L-alanine [periplasm] ⇌ L-alanine [cytoplasm]

45. L-alanine transport in via proton symport, periplasmatic
   L-alanine [periplasm] + H+ [periplasm] → L-alanine [cytoplasm] + H+ [cytoplasm]

46. Allantoin diffusion extracellular to periplasm
   Allantoin [extracellular] ⇌ Allantoin [periplasm]

47. Allatoin transport in via proton symport, periplasmatic
   Allantoin [periplasm] + H+ [periplasm] ⇌ Allantoin [cytoplasm] + H+ [cytoplasm]

48. 7-Amino Nitrozepam diffusion extracellular to periplasm
   7-Amino Nitrozepam [extracellular] ⇌ 7-Amino Nitrozepam [periplasm]

49. 7-Amino Nitrozepam transport, reversible, hypothetical reaction, periplasmatic
   7-Amino Nitrozepam [periplasm] ⇌ 7-Amino Nitrozepam [cytoplasm]

50. Arbutin diffusion extracellular to periplasm
   Arbutin [extracellular] ⇌ Arbutin [periplasm]

51. arbutin transport via PEP:Pyr PTS, periplasmatic
   Arbutin [periplasm] + Phosphoenolpyruvate [cytoplasm] → Arbutin 6-phosphate [cytoplasm] + Pyruvate [cytoplasm]

52. L-arginine diffusion extracellular to periplasm
   L-arginine [extracellular] ⇌ L-arginine [periplasm]

53. L-arginine transport via ABC system, periplasmatic, EC 3.6.3.21
   L-arginine [periplasm] + ATP [cytoplasm] + H2O [cytoplasm] → ADP [cytoplasm] + L-arginine [cytoplasm] + H+ [cytoplasm] + phosphate [cytoplasm]

54. Y+Lat2 Utilized Transport, periplasmatic
   L-arginine [periplasm] + Ornithine [cytoplasm] ⇌ L-arginine [cytoplasm] + Ornithine [periplasm]

55. ornithine transport via ABC system, periplasmatic, EC 3.6.3.21
   ATP [cytoplasm] + H2O [cytoplasm] + Ornithine [periplasm] → ADP [cytoplasm] + H+ [cytoplasm] + Ornithine [cytoplasm] + phosphate [cytoplasm]

56. orntithine reversible transport in via proton symport, periplasmatic
   H+ [periplasm] + Ornithine [periplasm] ⇌ H+ [cytoplasm] + Ornithine [cytoplasm]

57. Ornithine diffusion extracellular to periplasm
   Ornithine [extracellular] ⇌ Ornithine [periplasm]

58. L arginine transport in via proton symport, periplasmatic
   L-arginine [periplasm] + H+ [periplasm] → L-arginine [cytoplasm] + H+ [cytoplasm]

59. L-asparagine diffusion extracellular to periplasm
   L-asparagine [extracellular] ⇌ L-asparagine [periplasm]

60. L-asparagine reversible transport via proton symport, periplasmatic
   L-asparagine [periplasm] + H+ [periplasm] ⇌ L-asparagine [cytoplasm] + H+ [cytoplasm]

61. arsenite diffusion extracellular to periplasm
   arsenite [extracellular] ⇌ arsenite [periplasm]

62. arsenite transport via diffusion, periplasmatic
   arsenite [periplasm] ⇌ arsenite [cytoplasm]

63. arsenate diffusion extracellular to periplasm
   arsenate [extracellular] ⇌ arsenate [periplasm]

64. Arsenate transport via permease, periplasmatic
   arsenate [periplasm] ⇌ arsenate [cytoplasm]

65. L-aspartate diffusion extracellular to periplasm
   L-aspartate [extracellular] ⇌ L-aspartate [periplasm]

66. L-aspartate transport via ABC system, periplasmatic, EC 3.6.3.21
   L-aspartate [periplasm] + ATP [cytoplasm] + H2O [cytoplasm] → ADP [cytoplasm] + L-aspartate [cytoplasm] + H+ [cytoplasm] + phosphate [cytoplasm]

67. L-aspartate reversible transport via proton symport, periplasmatic
   L-aspartate [periplasm] + H+ [periplasm] ⇌ L-aspartate [cytoplasm] + H+ [cytoplasm]

68. Aspartate transport via proton symport (2 H) irreversible, periplasmatic
   L-aspartate [periplasm] + 2 H+ [periplasm] → L-aspartate [cytoplasm] + 2 H+ [cytoplasm]

69. (R)-3-hydroxybutyrate diffusion extracellular to periplasm
   (R)-3-hydroxybutyrate [extracellular] ⇌ (R)-3-hydroxybutyrate [periplasm]

70. Transport of (R)-3-hydroxybutanoate [extraorganism-cytosol](passive), periplasmatic
   (R)-3-hydroxybutyrate [periplasm] ⇌ (R)-3-hydroxybutyrate [cytoplasm]

71. Biotin diffusion extracellular to periplasm
   Biotin [extracellular] ⇌ Biotin [periplasm]

72. Biotin uptake via permease (reversible), periplasmatic
   Biotin [periplasm] ⇌ Biotin [cytoplasm]

73. butanesulfonate diffusion extracellular to periplasm
   butanesulfonate [extracellular] ⇌ butanesulfonate [periplasm]

74. butanesulfonate transport via ABC system, periplasmatic
   ATP [cytoplasm] + butanesulfonate [periplasm] + H2O [cytoplasm] → ADP [cytoplasm] + butanesulfonate [cytoplasm] + H+ [cytoplasm] + phosphate [cytoplasm]

75. butyrate diffusion extracellular to periplasm
   Butyrate [extracellular] ⇌ Butyrate [periplasm]

76. Butyrate transport via proton symport, periplasmatic
   Butyrate [periplasm] + H+ [periplasm] → Butyrate [cytoplasm] + H+ [cytoplasm]

77. Benzamide transport via proton symport, periplasm
   Benzamide [periplasm] + H+ [periplasm] ⇌ Benzamide [cytoplasm] + H+ [cytoplasm]

78. beta-glucuronidase reaction product export Benzoate, periplasmatic
   benzoate [cytoplasm] → benzoate [periplasm]

79. benzoate diffusion extracellular to periplasm
   benzoate [extracellular] ⇌ benzoate [periplasm]

80. calcium(2+) diffusion extracellular to periplasm, EC 3.6.3.8
   calcium(2+) [extracellular] ⇌ calcium(2+) [periplasm]

81. Calcium transport via proton antiport, irreversible, periplasmatic
   calcium(2+) [periplasm] + H+ [cytoplasm] → calcium(2+) [cytoplasm] + H+ [periplasm]

82. Cob(I)alamin diffusion extracellular to periplasm
   Cob(I)alamin [extracellular] ⇌ Cob(I)alamin [periplasm]

83. Cob(1)alamin transport via ABC system, periplasmatic, EC 3.6.3.33
   ATP [cytoplasm] + Cob(I)alamin [periplasm] + H2O [cytoplasm] → ADP [cytoplasm] + Cob(I)alamin [cytoplasm] + H+ [cytoplasm] + phosphate [cytoplasm]

84. Cob(II)alamin diffusion extracellular to periplasm
   Cob(II)alamin [extracellular] ⇌ Cob(II)alamin [periplasm]

85. Cob(II)alamin transport via ABC system, periplasmatic
   ATP [cytoplasm] + Cob(II)alamin [periplasm] + H2O [cytoplasm] → ADP [cytoplasm] + Cob(II)alamin [cytoplasm] + H+ [cytoplasm] + phosphate [cytoplasm]

86. cadmium transport out via ABC system, periplasmatic
   ATP [cytoplasm] + Cadmium [cytoplasm] + H2O [cytoplasm] → ADP [cytoplasm] + Cadmium [periplasm] + H+ [cytoplasm] + phosphate [cytoplasm]

87. cadmium transport out via antiport, reversible, periplasmatic
   Cadmium [cytoplasm] + H+ [periplasm] + potassium [periplasm] ⇌ Cadmium [periplasm] + H+ [cytoplasm] + potassium [cytoplasm]

88. Cadmium diffusion extracellular to periplasm
   Cadmium [extracellular] ⇌ Cadmium [periplasm]

89. potassium transport via uniport reversible (facilitated diffusion), periplasmatic
   potassium [periplasm] ⇌ potassium [cytoplasm]

90. potassium proton antiporter irreversible, periplasmatic
   H+ [periplasm] + potassium [cytoplasm] → H+ [cytoplasm] + potassium [periplasm]

91. potassium diffusion extracellular to periplasm
   potassium [extracellular] ⇌ potassium [periplasm]

92. ZN2t4, periplasmatic
   H+ [periplasm] + potassium [periplasm] + Zinc [cytoplasm] ⇌ H+ [cytoplasm] + potassium [cytoplasm] + Zinc [periplasm]

93. Zinc diffusion extracellular to periplasm
   Zinc [extracellular] ⇌ Zinc [periplasm]

94. zinc transport via ABC system, periplasmatic, EC 3.6.3.5
   ATP [cytoplasm] + H2O [cytoplasm] + Zinc [periplasm] → ADP [cytoplasm] + H+ [cytoplasm] + phosphate [cytoplasm] + Zinc [cytoplasm]

95. L-cysteinylglycine diffusion extracellular to periplasm
   L-cysteinylglycine [extracellular] ⇌ L-cysteinylglycine [periplasm]

96. L-cysteinylglycine transport via ABC system, periplasmatic
   ATP [cytoplasm] + L-cysteinylglycine [periplasm] + H2O [cytoplasm] → ADP [cytoplasm] + L-cysteinylglycine [cytoplasm] + H+ [cytoplasm] + phosphate [cytoplasm]

97. Chloramphenicol diffusion extracellular to periplasm
   Chloramphenicol [extracellular] ⇌ Chloramphenicol [periplasm]

98. Chloramphenicol transport, reversible, hypothetical reaction, periplasmatic
   Chloramphenicol [periplasm] ⇌ Chloramphenicol [cytoplasm]

99. Choline diffusion extracellular to periplasm
   Choline [extracellular] ⇌ Choline [periplasm]

100. choline transport via proton symport, reversible, periplasmatic
   Choline [periplasm] + H+ [periplasm] ⇌ Choline [cytoplasm] + H+ [cytoplasm]

101. Citrate diffusion extracellular to periplasm
   Citrate [extracellular] ⇌ Citrate [periplasm]

102. citrate transport in via proton symport, periplasmatic
   Citrate [periplasm] + H+ [periplasm] → Citrate [cytoplasm] + H+ [cytoplasm]

103. Chloride diffusion extracellular to periplasm
   Chloride [extracellular] ⇌ Chloride [periplasm]

104. Major Facilitator(MFS) TCDB:2.A.1.14.6, periplasmatic
   Chloride [periplasm] ⇌ Chloride [cytoplasm]

105. carbon dioxide diffusion extracellular to periplasm
   CO2 [extracellular] ⇌ CO2 [periplasm]

106. CO2 Transporter via Diffusion, periplasmatic
   CO2 [periplasm] ⇌ CO2 [cytoplasm]

107. Co2+ diffusion extracellular to periplasm
   Co2+ [extracellular] ⇌ Co2+ [periplasm]

108. cobalt transport in/out via permease (no H+), periplasmatic
   Co2+ [cytoplasm] ⇌ Co2+ [periplasm]

109. cytosine diffusion extracellular to periplasm
   cytosine [extracellular] ⇌ cytosine [periplasm]

110. cytosine transport in via proton symport, periplasmatic
   cytosine [periplasm] + H+ [periplasm] → cytosine [cytoplasm] + H+ [cytoplasm]

111. Cu2+ diffusion extracellular to periplasm
   Cu2+ [extracellular] ⇌ Cu2+ [periplasm]

112. Copper transport via ABC system, periplasmatic
   ATP [cytoplasm] + Cu2+ [periplasm] + H2O [cytoplasm] → ADP [cytoplasm] + Cu2+ [cytoplasm] + H+ [cytoplasm] + phosphate [cytoplasm]

113. Copper export via ATPase, periplasmatic
   ATP [cytoplasm] + Cu2+ [cytoplasm] + H2O [cytoplasm] → ADP [cytoplasm] + Cu2+ [periplasm] + H+ [cytoplasm] + phosphate [cytoplasm]

114. Clonazepam diffusion extracellular to periplasm
   Clonazepam [extracellular] ⇌ Clonazepam [periplasm]

115. Clonazepam transport, reversible, hypothetical reaction, periplasmatic
   Clonazepam [periplasm] ⇌ Clonazepam [cytoplasm]

116. 5,6-Dihydro-5-fluorouracil diffusion extracellular to periplasm
   5,6-Dihydro-5-fluorouracil [extracellular] ⇌ 5,6-Dihydro-5-fluorouracil [periplasm]

117. 5,6-Dihydro 5-Fluoro Uracil Transport via Faciliated Diffusion, periplasmatic
   5,6-Dihydro-5-fluorouracil [periplasm] ⇌ 5,6-Dihydro-5-fluorouracil [cytoplasm]

118. 2-deoxy-D-ribose diffusion extracellular to periplasm
   2-deoxy-D-ribose [extracellular] ⇌ 2-deoxy-D-ribose [periplasm]

119. Deoxyribose transport via ABC system, periplasmatic
   ATP [cytoplasm] + 2-deoxy-D-ribose [periplasm] + H2O [cytoplasm] → ADP [cytoplasm] + 2-deoxy-D-ribose [cytoplasm] + H+ [cytoplasm] + phosphate [cytoplasm]

120. etha[c] diffusion extracellular to periplasm
   Ethanolamine [extracellular] ⇌ Ethanolamine [periplasm]

121. Ethanolamine transport in via proton symport, periplasmatic
   Ethanolamine [periplasm] + H+ [periplasm] → Ethanolamine [cytoplasm] + H+ [cytoplasm]

122. ethanesulfonate diffusion extracellular to periplasm
   ethanesulfonate [extracellular] ⇌ ethanesulfonate [periplasm]

123. ethanesulfonate transport via ABC system, periplasmatic
   ATP [cytoplasm] + ethanesulfonate [periplasm] + H2O [cytoplasm] → ADP [cytoplasm] + ethanesulfonate [cytoplasm] + H+ [cytoplasm] + phosphate [cytoplasm]

124. 5-Fluorocytosine diffusion extracellular to periplasm
   5-Fluorocytosine [extracellular] ⇌ 5-Fluorocytosine [periplasm]

125. 5-fluorocytosine transport via Faciliated Diffusion, periplasmatic
   5-Fluorocytosine [periplasm] ⇌ 5-Fluorocytosine [cytoplasm]

126. Fe2+ diffusion extracellular to periplasm
   Fe2+ [extracellular] ⇌ Fe2+ [periplasm]

127. iron (II) transport via ABC system, periplasmatic
   ATP [cytoplasm] + Fe2+ [periplasm] + H2O [cytoplasm] → ADP [cytoplasm] + Fe2+ [cytoplasm] + H+ [cytoplasm] + phosphate [cytoplasm]

128. Fe3+ diffusion extracellular to periplasm
   Fe3+ [extracellular] ⇌ Fe3+ [periplasm]

129. iron (III) transport via ABC system, periplasmatic, EC 3.6.3.30
   ATP [cytoplasm] + Fe3+ [periplasm] + H2O [cytoplasm] → ADP [cytoplasm] + Fe3+ [cytoplasm] + H+ [cytoplasm] + phosphate [cytoplasm]

130. D-Fructose diffusion extracellular to periplasm
   D-Fructose [extracellular] ⇌ D-Fructose [periplasm]

131. D-fructose transport via PEP:Pyr PTS, periplasmatic
   D-Fructose [periplasm] + Phosphoenolpyruvate [cytoplasm] → D-Fructose 1-phosphate [cytoplasm] + Pyruvate [cytoplasm]

132. Fumarate diffusion extracellular to periplasm
   Fumarate [extracellular] ⇌ Fumarate [periplasm]

133. Fumarate transport via proton symport (2 H), periplasmatic
   Fumarate [periplasm] + 2 H+ [periplasm] → Fumarate [cytoplasm] + 2 H+ [cytoplasm]

134. fumarate reversible transport via symport, periplasmatic
   Fumarate [periplasm] + H+ [periplasm] ⇌ Fumarate [cytoplasm] + H+ [cytoplasm]

135. D-Galactarate diffusion extracellular to periplasm
   D-Galactarate [extracellular] ⇌ D-Galactarate [periplasm]

136. galactarate transport in via proton symport, periplasmatic
   D-Galactarate [periplasm] + H+ [periplasm] ⇌ D-Galactarate [cytoplasm] + H+ [cytoplasm]

137. galactitol diffusion extracellular to periplasm
   galactitol [extracellular] ⇌ galactitol [periplasm]

138. Galactitol transport via PEP:Pyr PTS, periplasmatic
   galactitol [periplasm] + Phosphoenolpyruvate [cytoplasm] → Galactitol 1-phosphate [cytoplasm] + Pyruvate [cytoplasm]

139. galacturonate transport in via proton symport, periplasmatic
   D-Galacturonate [cytoplasm] + H+ [cytoplasm] ⇌ D-Galacturonate [periplasm] + H+ [periplasm]

140. D-Galacturonate diffusion extracellular to periplasm
   D-Galacturonate [extracellular] ⇌ D-Galacturonate [periplasm]

141. D-Glucosamine diffusion extracellular to periplasm
   D-Glucosamine [extracellular] ⇌ D-Glucosamine [periplasm]

142. D-glucosamine transport via PEP:Pyr PTS, periplasmatic
   D-Glucosamine [periplasm] + Phosphoenolpyruvate [cytoplasm] → D-Glucosamine 6-phosphate [cytoplasm] + Pyruvate [cytoplasm]

143. glycolaldehyde diffusion extracellular to periplasm
   glycolaldehyde [extracellular] ⇌ glycolaldehyde [periplasm]

144. Glycoaldehydye reversible transport, periplasmatic
   glycolaldehyde [periplasm] ⇌ glycolaldehyde [cytoplasm]

145. D-gluconate diffusion extracellular to periplasm
   D-gluconate [extracellular] ⇌ D-gluconate [periplasm]

146. D-gluconate transport via proton symport, reversible, periplasmatic
   D-gluconate [periplasm] + H+ [periplasm] ⇌ D-gluconate [cytoplasm] + H+ [cytoplasm]

147. D-glucarate(2-) diffusion extracellular to periplasm
   D-glucarate(2-) [extracellular] ⇌ D-glucarate(2-) [periplasm]

148. glucarate transport in via proton symport, periplasmatic
   D-glucarate(2-) [periplasm] + H+ [periplasm] ⇌ D-glucarate(2-) [cytoplasm] + H+ [cytoplasm]

149. D-glucuronate diffusion extracellular to periplasm
   D-glucuronate [extracellular] ⇌ D-glucuronate [periplasm]

150. glucuronate transport in via proton symport, periplasmatic
   D-glucuronate [periplasm] + H+ [periplasm] ⇌ D-glucuronate [cytoplasm] + H+ [cytoplasm]

151. D-glucose diffusion extracellular to periplasm
   D-glucose [extracellular] ⇌ D-glucose [periplasm]

152. D-glucose transport via ABC system, periplasmatic, EC 3.6.3.17
   ATP [cytoplasm] + D-glucose [periplasm] + H2O [cytoplasm] → ADP [cytoplasm] + D-glucose [cytoplasm] + H+ [cytoplasm] + phosphate [cytoplasm]

153. D-glucose transport via PEP:Pyr PTS, periplasmatic
   D-glucose [periplasm] + Phosphoenolpyruvate [cytoplasm] → D-Glucose 6-phosphate [cytoplasm] + Pyruvate [cytoplasm]

154. L-glutamate diffusion extracellular to periplasm
   L-glutamate [extracellular] ⇌ L-glutamate [periplasm]

155. L-glutamate transport via ABC system, periplasmatic, EC 3.6.3.21
   ATP [cytoplasm] + L-glutamate [periplasm] + H2O [cytoplasm] → ADP [cytoplasm] + L-glutamate [cytoplasm] + H+ [cytoplasm] + phosphate [cytoplasm]

156. L-glutamate transport via proton symport, reversible, periplasmatic
   L-glutamate [periplasm] + H+ [periplasm] ⇌ L-glutamate [cytoplasm] + H+ [cytoplasm]

157. Major Facilitator (Mfs) Tcdb:2.A.18.6.3, periplasmatic
   L-glutamate [periplasm] + Sodium [periplasm] → L-glutamate [cytoplasm] + Sodium [cytoplasm]

158. Glycyl-L-asparagine diffusion extracellular to periplasm
   Glycyl-L-asparagine [extracellular] ⇌ Glycyl-L-asparagine [periplasm]

159. Glycyl-L-asparagine transport via ABC system, periplasmatic
   ATP [cytoplasm] + Glycyl-L-asparagine [periplasm] + H2O [cytoplasm] → ADP [cytoplasm] + Glycyl-L-asparagine [cytoplasm] + H+ [cytoplasm] + phosphate [cytoplasm]

160. Glycyl-L-aspartate diffusion extracellular to periplasm
   Glycyl-L-aspartate [extracellular] ⇌ Glycyl-L-aspartate [periplasm]

161. Glycyl-L-aspartate transport via ABC system, periplasmatic
   ATP [cytoplasm] + Glycyl-L-aspartate [periplasm] + H2O [cytoplasm] → ADP [cytoplasm] + Glycyl-L-aspartate [cytoplasm] + H+ [cytoplasm] + phosphate [cytoplasm]

162. glycine betaine diffusion extracellular to periplasm
   glycine betaine [extracellular] ⇌ glycine betaine [periplasm]

163. Glycine betaine transport via ABC system, periplasmatic
   ATP [cytoplasm] + glycine betaine [periplasm] + H2O [cytoplasm] → ADP [cytoplasm] + glycine betaine [cytoplasm] + H+ [cytoplasm] + phosphate [cytoplasm]

164. Glycine betaine transport via proton symport, reversible, periplasmatic
   glycine betaine [periplasm] + H+ [periplasm] ⇌ glycine betaine [cytoplasm] + H+ [cytoplasm]

165. Glycerol 3-phosphate diffusion extracellular to periplasm
   Glycerol 3-phosphate [extracellular] ⇌ Glycerol 3-phosphate [periplasm]

166. sn-Glycerol 3-phosphate transport via ABC system, periplasmatic, EC 3.6.3.20
   ATP [cytoplasm] + Glycerol 3-phosphate [periplasm] + H2O [cytoplasm] → ADP [cytoplasm] + Glycerol 3-phosphate [cytoplasm] + H+ [cytoplasm] + phosphate [cytoplasm]

167. glycerol-3-phosphate transport in via proton symport irreversible, periplasmatic
   Glycerol 3-phosphate [periplasm] + H+ [periplasm] → Glycerol 3-phosphate [cytoplasm] + H+ [cytoplasm]

168. Gly-Cys diffusion extracellular to periplasm
   Gly-Cys [extracellular] ⇌ Gly-Cys [periplasm]

169. Gly-Cys ABC transporter, periplasmatic
   ATP [cytoplasm] + Gly-Cys [periplasm] + H2O [cytoplasm] → ADP [cytoplasm] + Gly-Cys [cytoplasm] + H+ [cytoplasm] + phosphate [cytoplasm]

170. Glycerol diffusion extracellular to periplasm
   Glycerol [extracellular] ⇌ Glycerol [periplasm]

171. Glycerol Transport via Channel, periplasmatic
   Glycerol [cytoplasm] ⇌ Glycerol [periplasm]

172. Glycyl-L-glutamine diffusion extracellular to periplasm
   Glycyl-L-glutamine [extracellular] ⇌ Glycyl-L-glutamine [periplasm]

173. Glycyl-L-glutamine transport via ABC system, periplasmatic
   ATP [cytoplasm] + Glycyl-L-glutamine [periplasm] + H2O [cytoplasm] → ADP [cytoplasm] + Glycyl-L-glutamine [cytoplasm] + H+ [cytoplasm] + phosphate [cytoplasm]

174. Glycyl-L-glutamate diffusion extracellular to periplasm
   Glycyl-L-glutamate [extracellular] ⇌ Glycyl-L-glutamate [periplasm]

175. Glycyl-L-glutamate transport via ABC system, periplasmatic
   ATP [cytoplasm] + Glycyl-L-glutamate [periplasm] + H2O [cytoplasm] → ADP [cytoplasm] + Glycyl-L-glutamate [cytoplasm] + H+ [cytoplasm] + phosphate [cytoplasm]

176. Glycylleucine diffusion extracellular to periplasm
   Glycylleucine [extracellular] ⇌ Glycylleucine [periplasm]

177. Transport of Glycylleucine by the Apical Pept1 Amino Acid Transporters, periplasmatic
   Glycylleucine [periplasm] + H+ [periplasm] → Glycylleucine [cytoplasm] + H+ [cytoplasm]

178. Glycyl-L-methionine diffusion extracellular to periplasm
   Glycyl-L-methionine [extracellular] ⇌ Glycyl-L-methionine [periplasm]

179. Glycyl-L-methionine transport via ABC system, periplasmatic
   ATP [cytoplasm] + Glycyl-L-methionine [periplasm] + H2O [cytoplasm] → ADP [cytoplasm] + Glycyl-L-methionine [cytoplasm] + H+ [cytoplasm] + phosphate [cytoplasm]

180. Glycylphenylalanine diffusion extracellular to periplasm
   Glycylphenylalanine [extracellular] ⇌ Glycylphenylalanine [periplasm]